Model Exported from COBRA Toolbox (emilpaulitz/PCM): cytokinin biosynthesis
Organism: an organism or community that the file does not name
4 reactions.

1. 2-isopentenyl-diphosphate:AMP delta2-isopentenyltransferase (R04038), EC 2.5.1.27
   Adenosine 5-monophosphate + 2 H+, proton + Dimethylallyl_diphosphate => Diphosphate, Pyrophosphate + N6-Prenyladenosine 5'-phosphate  (chloroplast)

2. isopentenyladenosine-5'-monophosphate,NADPH---hemoprotein reductase:oxygen oxidoreductase (trans-zeatin-riboside-monophosphate-forming) (R08055), EC 1.14.13.-
   O2, oxygen + H+, proton + [Reduced NADPH---hemoprotein reductase] + N6-Prenyladenosine 5'-phosphate <=> H2O, water + [Oxidized NADPH---hemoprotein reductase] + trans-Zeatin riboside monophosphate  (chloroplast)

3. trans-Zeatin riboside monophosphate dephosphorylation (R08070)
   H2O, water + trans-Zeatin riboside monophosphate <=> Orthophosphate + 2 H+, proton + trans-Zeatin riboside  (chloroplast)

4. trans-zeatin riboside transporter, precursor for zeatin/cytokininin production (Tr_tZrib)
   trans-Zeatin riboside [chloroplast] => trans-Zeatin riboside [cytosol]